AGORA2 Lachnospira nov ERR1022394: Starch and sucrose metabolism
Organism: Lachnospira nov ERR1022394
10 reactions and 6 genes.
Reactions are grouped by the subsystem they have in other AGORA2 strains.

- Maltose + maltotriose => D-glucose + Maltotetraose in the cytoplasm. Amylomaltase (maltotriose) (EC 2.4.1.25), encoded by ERR1022394.contigs.RAST.CDS.1242.
- H2O + alpha-Methyl-D-glucoside <=> D-glucose + methanol in the cytoplasm. beta-glucosidase (methyl-alpha-D-glucoside) (EC 3.2.1.21), encoded by ERR1022394.contigs.RAST.CDS.821.
- H2O + beta-Methylglucoside <=> D-glucose + methanol in the cytoplasm. beta-glucosidase (EC 3.2.1.21), encoded by ERR1022394.contigs.RAST.CDS.821.
- Maltose + Maltotetraose => D-glucose + maltopentaose in the cytoplasm. Amylomaltase (maltotetraose) (EC 2.4.1.25), encoded by ERR1022394.contigs.RAST.CDS.1242.
- Maltose + maltopentaose => D-glucose + Maltohexaose in the cytoplasm. Amylomaltase (maltopentaose) (EC 2.4.1.25), encoded by ERR1022394.contigs.RAST.CDS.1242.
- Maltose + Maltohexaose => D-glucose + maltoheptaose in the cytoplasm. Amylomaltase (maltohexaose) (EC 2.4.1.25), encoded by ERR1022394.contigs.RAST.CDS.1242.
- cellobiose + H2O => 2 D-glucose in the cytoplasm. 1,4-beta-D-Glucan glucohydrolase (EC 3.2.1.21), encoded by ERR1022394.contigs.RAST.CDS.821.
- ADP alpha-D-glucoside(2-) => ADP + Glycogen + H+ in the cytoplasm. glycogen synthase (ADPGlc) (EC 2.4.1.21), encoded by ERR1022394.contigs.RAST.CDS.2840.
- Glycogen + phosphate => D-Glucose 1-phosphate in the cytoplasm. glycogen phosphorylase, encoded by ERR1022394.contigs.RAST.CDS.587 or ERR1022394.contigs.RAST.CDS.1961.
- CTP + D-Glucose 1-phosphate + H+ <=> CDPglucose + Diphosphate in the cytoplasm. Glucose-1-phosphate cytidylyltransferase (EC 2.7.7.33), encoded by ERR1022394.contigs.RAST.CDS.2650.